One subsystem of EMBL GEMs Hoeflea olei JC234, a genome-scale metabolic model of Hoeflea olei JC234: 3 reactions and 5 genes.
The model file names no subsystems; reactions are grouped by the subsystem or pathway that their identifiers have in BiGG, VMH, KEGG or MetaCyc, so a group may be only a fragment of its pathway.

reaction | equation | compartment | EC | gene rule | PMID
Acetyl-CoA synthase (propionate) | ATP + CoA + Propionate (n-C3:0) → AMP + Propanoyl-CoA + Diphosphate | cytosol | 6.2.1.17 | WP_066176922.1 or WP_066179790.1 or WP_066183260.1 | -
Propionyl-CoA carboxylase | ATP + Bicarbonate + Propanoyl-CoA → ADP + H+ + (S)-Methylmalonyl-CoA + Phosphate | cytosol | 6.4.1.3 | WP_066182691.1 | -
(S)-Methylmalonate semialdehyde:NAD+ oxidoreductase (CoA-propanoylating) | CoA + NAD+ + (S)-Methylmalonate semialdehyde → CO2 + NADH + Propanoyl-CoA | cytosol | 1.2.1.27 | WP_066173456.1 | -

Subsystem: Propanoate metabolism